# Cardiolipin Biosynthesis CL(18:1(9Z)/18:1(9Z)/18:1(9Z)/18:3(6Z,9Z,12Z)) (SMP0081520, PW082536)

Organism: Arabidopsis thaliana
Category: Metabolite Pathway / Metabolic

## Description
Cardiolipin (CL) is an important component of the inner mitochondrial membrane, and it is essential for the optimal function of numerous enzymes that are involved in mitochondrial energy metabolism (Wikipedia). Cardiolipin biosynthesis occurs mainly in the mitochondria. All membrane-localized enzymes are coloured dark green in the image. First, dihydroxyacetone phosphate (or glycerone phosphate) from glycolysis is used by the chloroplastic enzyme glycerol-3-phosphate dehydrogenase [NAD(+)] to synthesize sn-glycerol 3-phosphate. Second, the mitochondrial enzyme glycerol-3-phosphate acyltransferase esterifies an acyl-group to the sn-1 position of sn-glycerol 3-phosphate to form 1-acyl-sn-glycerol 3-phosphate (lysophosphatidic acid or LPA). Third, the enzyme 1-acyl-sn-glycerol-3-phosphate acyltransferase converts LPA into phosphatidic acid (PA or 1,2-diacyl-sn-glycerol 3-phosphate) by esterifying an acyl-group to the sn-2 position of the glycerol backbone. PA is then transferred to the inner mitochondrial membrane to continue cardiolipin synthesis. Fourth, magnesium-dependent phosphatidate cytidylyltransferase catalyzes the conversion of PA into CDP-diacylglycerol. Fifth, CDP-diacylglycerol--glycerol-3-phosphate 3-phosphatidyltransferase synthesizes phosphatidylglycerophosphate (PGP). Sixth, phosphatidylglycerophosphatase and protein-tyrosine phosphatase dephosphorylates PGP to form phosphatidylglycerol (PG). Last, cardiolipin synthase catalyzes the synthesis of cardiolipin by transferring a phosphatidyl group from a second CDP-diacylglycerol to PG. It requires a divalent metal cation cofactor.

## Steps
1. NADH + Dihydroxyacetone phosphate + Hydrogen Ion => NAD + Glycerol 3-phosphate; catalysed by Glycerol-3-phosphate dehydrogenase [NAD(+)], chloroplastic (DHAPRD)
2. Oleoyl-CoA + Glycerol 3-phosphate => Coenzyme A + LPA(18:1(9Z)/0:0); catalysed by glycerol-3-phosphate acyltransferase 1 (GPAT1)
3. LPA(18:1(9Z)/0:0) + Oleoyl-CoA => Coenzyme A + PA(18:1(9Z)/18:1(9Z)); catalysed by 1-acyl-sn-glycerol-3-phosphate acyltransferase 3 (LPAT3)
4. Transport: PA(18:1(9Z)/18:1(9Z)) [Mitochondrial Outer Membrane] => PA(18:1(9Z)/18:1(9Z)) [Mitochondrial Inner Membrane]
5. Cytidine triphosphate + PA(18:1(9Z)/18:1(9Z)) => CDP-DG(18:1(9Z)/18:1(9Z)) + Pyrophosphate; catalysed by Phosphatidate cytidylyltransferase 1 (CDS1); EC 2.7.7.41
6. CDP-DG(18:1(9Z)/18:1(9Z)) + Glycerol 3-phosphate => Cytidine monophosphate + PGP(18:1(9Z)/18:1(9Z)); catalysed by CDP-diacylglycerol--glycerol-3-phosphate 3-phosphatidyltransferase 1, chloroplastic (PGP1); EC 2.7.8.5
7. Water + PGP(18:1(9Z)/18:1(9Z)) => PG(18:1(9Z)/18:1(9Z)) + Phosphate; catalysed by Putative dual specificity protein phosphatase DSP8 (AT2G35680)
8. CDP-DG(18:1(9Z)/18:3(6Z,9Z,12Z)) + PG(18:1(9Z)/18:1(9Z)) => Cytidine monophosphate + CL(18:1(9Z)/18:1(9Z)/18:1(9Z)/18:3(6Z,9Z,12Z)); catalysed by Cardiolipin synthase (CMP-forming), mitochondrial (CLS)

## Linked pathways
Glycolysis via Dihydroxyacetone phosphate

## Proteins
Cardiolipin synthase (CMP-forming), mitochondrial (CLS, Q93YW7); Phosphatidate cytidylyltransferase 1 (CDS1, O04928); 1-acyl-sn-glycerol-3-phosphate acyltransferase 3 (LPAT3, Q9SYC8); Putative dual specificity protein phosphatase DSP8 (AT2G35680, Q9ZQP1); glycerol-3-phosphate acyltransferase 1 (GPAT1, Q9SHJ5); CDP-diacylglycerol--glycerol-3-phosphate 3-phosphatidyltransferase 1, chloroplastic (PGP1, O80952); Glycerol-3-phosphate dehydrogenase [NAD(+)] 1, chloroplastic (DHAPRD, Q9SCX9)

## Metabolites
CDP-DG(18:1(9Z)/18:1(9Z)); CDP-DG(18:1(9Z)/18:3(6Z,9Z,12Z)); CL(18:1(9Z)/18:1(9Z)/18:1(9Z)/18:3(6Z,9Z,12Z)); Coenzyme A; Cytidine monophosphate; Cytidine triphosphate; Dihydroxyacetone phosphate; Glycerol 3-phosphate; Hydrogen Ion; LPA(18:1(9Z)/0:0); NAD; NADH; Oleoyl-CoA; PA(18:1(9Z)/18:1(9Z)); PG(18:1(9Z)/18:1(9Z)); PGP(18:1(9Z)/18:1(9Z)); Phosphate; Pyrophosphate; Water

## References
PMID 22409430, PMID 22303259, PMID 9628582, PMID 27862469, PMID 14593172, PMID 12897259, PMID 11130712, PMID 14993207, PMID 9085581, PMID 12068104, PMID 10617197